One subsystem of AGORA2 Escherichia coli PA38, a genome-scale metabolic model of Escherichia coli PA38, version 2.01: 126 reactions and 10 genes.

1. 2-methylpropionyl-ACPmalonyl-[acyl-carrier-protein] C-acyltransferase (decarboxylating), EC 2.3.1.41
   2-methylpropionyl-ACP,isobutyryl-ACP + H+ + Malonyl-[acyl-carrier protein] → 4-methyl-3-oxo-pentanoyl-ACP + acyl carrier protein + CO2  (cytosol)
   Genes: (BC11_RS18720 or BC11_RS17950) and BC11_RS17970

2. 4-methyl-3-oxo-pentanoyl-ACPNADP+ oxidoreductase, EC 1.1.1.100
   4-methyl-3-oxo-pentanoyl-ACP + H+ + NADPH ⇌ 4-methyl-3-hydroxy-pentanoyl-ACP + NADP+  (cytosol)
   Genes: BC11_RS18740 or BC11_RS17960

3. 3-methylbutanoyl-ACPmalonyl-[acyl-carrier-protein] C-acyltransferase (decarboxylating), EC 2.3.1.41
   3-methylbutanoyl-ACP,isovaleryl-ACP + H+ + Malonyl-[acyl-carrier protein] → 5-methyl-3-oxo-hexanoyl-ACP + acyl carrier protein + CO2  (cytosol)
   Genes: BC11_RS17970 and (BC11_RS17950 or BC11_RS18720)

4. 5-methyl-3-oxo-hexanoyl-ACPNADP+ oxidoreductase, EC 1.1.1.100
   5-methyl-3-oxo-hexanoyl-ACP + H+ + NADPH ⇌ 5-methyl-3-hydroxy-hexanoyl-ACP + NADP+  (cytosol)
   Genes: BC11_RS18740 or BC11_RS17960

5. 5-methyl-3-hydroxy-hexanoyl-ACP hydro-lyase, EC 4.2.1.59
   5-methyl-3-hydroxy-hexanoyl-ACP → 5-methyl-trans-hex-2-enoyl-ACP + H2O  (cytosol)

6. 5-methyl-trans-hex-2-enoyl-ACPNAD+ oxidoreductase (A-specific), EC 1.3.1.9
   5-methyl-trans-hex-2-enoyl-ACP + H+ + NADH → 5-methyl-hexanoyl-ACP + NAD+  (cytosol)
   Genes: BC11_RS16190

7. 5-methyl-hexanoyl-ACPmalonyl-[acyl-carrier-protein] C-acyltransferase (decarboxylating), EC 2.3.1.41
   5-methyl-hexanoyl-ACP + H+ + Malonyl-[acyl-carrier protein] → 7-methyl-3-oxo-octanoyl-ACP + acyl carrier protein + CO2  (cytosol)
   Genes: (BC11_RS17950 or BC11_RS18720) and BC11_RS17970

8. 7-methyl-3-oxo-octanoyl-ACPNADP+ oxidoreductase, EC 1.1.1.100
   7-methyl-3-oxo-octanoyl-ACP + H+ + NADPH ⇌ 7-methyl-3-hydroxy-octanoyl-ACP + NADP+  (cytosol)
   Genes: BC11_RS17960 or BC11_RS18740

9. 7-methyl-3-hydroxy-octanoyl-ACP hydro-lyase, EC 4.2.1.59
   7-methyl-3-hydroxy-octanoyl-ACP → 7-methyl-trans-oct-2-enoyl-ACP + H2O  (cytosol)

10. 7-methyl-trans-oct-2-enoyl-ACPNAD+ oxidoreductase (A-specific), EC 1.3.1.9
   7-methyl-trans-oct-2-enoyl-ACP + H+ + NADH → 7-methyl-octanoyl-ACP + NAD+  (cytosol)
   Genes: BC11_RS16190

11. 7-methyl-octanoyl-ACPmalonyl-[acyl-carrier-protein] C-acyltransferase (decarboxylating), EC 2.3.1.41
   7-methyl-octanoyl-ACP + H+ + Malonyl-[acyl-carrier protein] → 9-methyl-3-oxo-decanoyl-ACP + acyl carrier protein + CO2  (cytosol)
   Genes: (BC11_RS18720 or BC11_RS17950) and BC11_RS17970

12. 9-methyl-3-oxo-decanoyl-ACPNADP+ oxidoreductase, EC 1.1.1.100
   9-methyl-3-oxo-decanoyl-ACP + H+ + NADPH ⇌ 9-methyl-3-hydroxy-decanoyl-ACP + NADP+  (cytosol)
   Genes: BC11_RS17960 or BC11_RS18740

13. 9-methyl-3-hydroxy-decanoyl-ACP hydro-lyase, EC 4.2.1.59
   9-methyl-3-hydroxy-decanoyl-ACP → 9-methyl-trans-dec-2-enoyl-ACP + H2O  (cytosol)

14. 9-methyl-trans-dec-2-enoyl-ACPNAD+ oxidoreductase (A-specific), EC 1.3.1.9
   9-methyl-trans-dec-2-enoyl-ACP + H+ + NADH → 9-methyl-decanoyl-ACP + NAD+  (cytosol)
   Genes: BC11_RS16190

15. 9-methyl-decanoyl-ACPmalonyl-[acyl-carrier-protein] C-acyltransferase (decarboxylating), EC 2.3.1.41
   9-methyl-decanoyl-ACP + H+ + Malonyl-[acyl-carrier protein] → 11-methyl-3-oxo-dodecanoyl-ACP + acyl carrier protein + CO2  (cytosol)
   Genes: (BC11_RS18720 or BC11_RS17950) and BC11_RS17970

16. 11-methyl-3-oxo-dodecanoyl-ACPNADP+ oxidoreductase, EC 1.1.1.100
   11-methyl-3-oxo-dodecanoyl-ACP + H+ + NADPH ⇌ 11-methyl-3-hydroxy-dodecanoyl-ACP + NADP+  (cytosol)
   Genes: BC11_RS18740 or BC11_RS17960

17. 11-methyl-3-hydroxy-dodecanoyl-ACP hydro-lyase, EC 4.2.1.59
   11-methyl-3-hydroxy-dodecanoyl-ACP → 11-methyl-trans-dodec-2-enoyl-ACP + H2O  (cytosol)

18. 11-methyl-trans-dodec-2-enoyl-ACPNAD+ oxidoreductase (A-specific), EC 1.3.1.9
   11-methyl-trans-dodec-2-enoyl-ACP + H+ + NADH → 11-methyl-dodecanoyl-ACP + NAD+  (cytosol)
   Genes: BC11_RS16190

19. 11-methyl-dodecanoyl-ACPmalonyl-[acyl-carrier-protein] C-acyltransferase (decarboxylating), EC 2.3.1.41
   11-methyl-dodecanoyl-ACP + H+ + Malonyl-[acyl-carrier protein] → 13-methyl-3-oxo-tetra-decanoyl-ACP + acyl carrier protein + CO2  (cytosol)
   Genes: BC11_RS17970 and (BC11_RS17950 or BC11_RS18720)

20. 13-methyl-3-oxo-tetra-decanoyl-ACPNADP+ oxidoreductase, EC 1.1.1.100
   13-methyl-3-oxo-tetra-decanoyl-ACP + H+ + NADPH ⇌ 13-methyl-3-hydroxy-tetra-decanoyl-ACP + NADP+  (cytosol)
   Genes: BC11_RS18740 or BC11_RS17960

21. 13-methyl-3-hydroxy-tetra-decanoyl-ACP hydro-lyase, EC 4.2.1.59
   13-methyl-3-hydroxy-tetra-decanoyl-ACP → 13-methyl-trans-tetra-dec-2-enoyl-ACP + H2O  (cytosol)

22. 13-methyl-trans-tetra-dec-2-enoyl-ACPNAD+ oxidoreductase (A-specific), EC 1.3.1.9
   13-methyl-trans-tetra-dec-2-enoyl-ACP + H+ + NADH → 13-methyl-tetra-decanoyl-ACP + NAD+  (cytosol)
   Genes: BC11_RS16190

23. 13-methyl-tetra-decanoyl-ACPmalonyl-[acyl-carrier-protein] C-acyltransferase (decarboxylating), EC 2.3.1.41
   13-methyl-tetra-decanoyl-ACP + H+ + Malonyl-[acyl-carrier protein] → 15-methyl-3-oxo-hexa-decanoyl-ACP + acyl carrier protein + CO2  (cytosol)
   Genes: BC11_RS17970 and (BC11_RS17950 or BC11_RS18720)

24. 15-methyl-3-oxo-hexa-decanoyl-ACPNADP+ oxidoreductase, EC 1.1.1.100
   15-methyl-3-oxo-hexa-decanoyl-ACP + H+ + NADPH ⇌ 15-methyl-3-hydroxy-hexa-decanoyl-ACP + NADP+  (cytosol)
   Genes: BC11_RS17960 or BC11_RS18740

25. 15-methyl-3-hydroxy-hexa-decanoyl-ACP hydro-lyase, EC 4.2.1.59
   15-methyl-3-hydroxy-hexa-decanoyl-ACP → 15-methyl-trans-hexa-dec-2-enoyl-ACP + H2O  (cytosol)

26. 15-methyl-trans-hexa-dec-2-enoyl-ACPNAD+ oxidoreductase (A-specific), EC 1.3.1.9
   15-methyl-trans-hexa-dec-2-enoyl-ACP + H+ + NADH → 15-methyl-hexa-decanoyl-ACP + NAD+  (cytosol)
   Genes: BC11_RS16190

27. 4-methyl-3-oxo-hexanoyl-ACPmalonyl-[acyl-carrier-protein] C-acyltransferase (decarboxylating), EC 2.3.1.41
   2-methylbutanoyl-ACP,2-methylbutyryl-ACP + H+ + Malonyl-[acyl-carrier protein] → 4-methyl-3-oxo-hexanoyl-ACP + acyl carrier protein + CO2  (cytosol)
   Genes: (BC11_RS18720 or BC11_RS17950) and BC11_RS17970

28. 4-methyl-3-oxo-hexanoyl-ACPNADP+ oxidoreductase, EC 1.1.1.100
   4-methyl-3-oxo-hexanoyl-ACP + H+ + NADPH ⇌ 4-methyl-3-hydroxy-hexanoyl-ACP + NADP+  (cytosol)
   Genes: BC11_RS17960 or BC11_RS18740

29. 4-methyl-3-hydroxy-hexanoyl-ACP hydro-lyase, EC 4.2.1.59
   4-methyl-3-hydroxy-hexanoyl-ACP → 4-methyl-trans-hex-2-enoyl-ACP + H2O  (cytosol)

30. 4-methyl-trans-hex-2-enoyl-ACPNAD+ oxidoreductase (A-specific), EC 1.3.1.9
   4-methyl-trans-hex-2-enoyl-ACP + H+ + NADH → 4-methyl-hexanoyl-ACP + NAD+  (cytosol)
   Genes: BC11_RS16190

31. 4-methyl-hexanoyl-ACPmalonyl-[acyl-carrier-protein] C-acyltransferase (decarboxylating), EC 2.3.1.41
   4-methyl-hexanoyl-ACP + H+ + Malonyl-[acyl-carrier protein] → 6-methyl-3-oxo-octanoyl-ACP + acyl carrier protein + CO2  (cytosol)
   Genes: (BC11_RS17950 or BC11_RS18720) and BC11_RS17970

32. 6-methyl-3-oxo-octanoyl-ACPNADP+ oxidoreductase, EC 1.1.1.100
   6-methyl-3-oxo-octanoyl-ACP + H+ + NADPH ⇌ 6-methyl-3-hydroxy-octanoyl-ACP + NADP+  (cytosol)
   Genes: BC11_RS17960 or BC11_RS18740

33. 6-methyl-3-hydroxy-octanoyl-ACP hydro-lyase, EC 4.2.1.59
   6-methyl-3-hydroxy-octanoyl-ACP → 6-methyl-trans-oct-2-enoyl-ACP + H2O  (cytosol)

34. 6-methyl-trans-oct-2-enoyl-ACPNAD+ oxidoreductase (A-specific), EC 1.3.1.9
   6-methyl-trans-oct-2-enoyl-ACP + H+ + NADH → 6-methyl-octanoyl-ACP + NAD+  (cytosol)
   Genes: BC11_RS16190

35. 6-methyl-octanoyl-ACPmalonyl-[acyl-carrier-protein] C-acyltransferase (decarboxylating), EC 2.3.1.41
   6-methyl-octanoyl-ACP + H+ + Malonyl-[acyl-carrier protein] → 8-methyl-3-oxo-decanoyl-ACP + acyl carrier protein + CO2  (cytosol)
   Genes: (BC11_RS17950 or BC11_RS18720) and BC11_RS17970

36. 8-methyl-3-oxo-decanoyl-ACPNADP+ oxidoreductase, EC 1.1.1.100
   8-methyl-3-oxo-decanoyl-ACP + H+ + NADPH ⇌ 8-methyl-3-hydroxy-decanoyl-ACP + NADP+  (cytosol)
   Genes: BC11_RS18740 or BC11_RS17960

37. 8-methyl-3-hydroxy-decanoyl-ACP hydro-lyase, EC 4.2.1.59
   8-methyl-3-hydroxy-decanoyl-ACP → 8-methyl-trans-dec-2-enoyl-ACP + H2O  (cytosol)

38. 8-methyl-trans-dec-2-enoyl-ACPNAD+ oxidoreductase (A-specific), EC 1.3.1.9
   8-methyl-trans-dec-2-enoyl-ACP + H+ + NADH → 8-methyl-decanoyl-ACP + NAD+  (cytosol)
   Genes: BC11_RS16190

39. 8-methyl-decanoyl-ACPmalonyl-[acyl-carrier-protein] C-acyltransferase (decarboxylating), EC 2.3.1.41
   8-methyl-decanoyl-ACP + H+ + Malonyl-[acyl-carrier protein] → 10-methyl-3-oxo-dodecanoyl-ACP + acyl carrier protein + CO2  (cytosol)
   Genes: BC11_RS17970 and (BC11_RS18720 or BC11_RS17950)

40. 10-methyl-3-oxo-dodecanoyl-ACPNADP+ oxidoreductase, EC 1.1.1.100
   10-methyl-3-oxo-dodecanoyl-ACP + H+ + NADPH ⇌ 10-methyl-3-hydroxy-dodecanoyl-ACP + NADP+  (cytosol)
   Genes: BC11_RS17960 or BC11_RS18740

41. 10-methyl-3-hydroxy-dodecanoyl-ACP hydro-lyase, EC 4.2.1.59
   10-methyl-3-hydroxy-dodecanoyl-ACP → 10-methyl-trans-dodec-2-enoyl-ACP + H2O  (cytosol)

42. 10-methyl-trans-dodec-2-enoyl-ACPNAD+ oxidoreductase (A-specific), EC 1.3.1.9
   10-methyl-trans-dodec-2-enoyl-ACP + H+ + NADH → 10-methyl-dodecanoyl-ACP + NAD+  (cytosol)
   Genes: BC11_RS16190

43. 10-methyl-dodecanoyl-ACPmalonyl-[acyl-carrier-protein] C-acyltransferase (decarboxylating), EC 2.3.1.41
   10-methyl-dodecanoyl-ACP + H+ + Malonyl-[acyl-carrier protein] → 12-methyl-3-oxo-tetra-decanoyl-ACP + acyl carrier protein + CO2  (cytosol)
   Genes: (BC11_RS17950 or BC11_RS18720) and BC11_RS17970

44. 12-methyl-3-oxo-tetra-decanoyl-ACPNADP+ oxidoreductase, EC 1.1.1.100
   12-methyl-3-oxo-tetra-decanoyl-ACP + H+ + NADPH ⇌ 12-methyl-3-hydroxy-tetra-decanoyl-ACP + NADP+  (cytosol)
   Genes: BC11_RS18740 or BC11_RS17960

45. 12-methyl-3-hydroxy-tetra-decanoyl-ACP hydro-lyase, EC 4.2.1.59
   12-methyl-3-hydroxy-tetra-decanoyl-ACP → 12-methyl-trans-tetra-dec-2-enoyl-ACP + H2O  (cytosol)

46. 12-methyl-trans-tetra-dec-2-enoyl-ACPNAD+ oxidoreductase (A-specific), EC 1.3.1.9
   12-methyl-trans-tetra-dec-2-enoyl-ACP + H+ + NADH → 12-methyl-tetra-decanoyl-ACP + NAD+  (cytosol)
   Genes: BC11_RS16190

47. 12-methyl-tetra-decanoyl-ACPmalonyl-[acyl-carrier-protein] C-acyltransferase (decarboxylating), EC 2.3.1.41
   12-methyl-tetra-decanoyl-ACP + H+ + Malonyl-[acyl-carrier protein] → 14-methyl-3-oxo-hexa-decanoyl-ACP + acyl carrier protein + CO2  (cytosol)
   Genes: BC11_RS17970 and (BC11_RS17950 or BC11_RS18720)

48. 14-methyl-3-oxo-hexa-decanoyl-ACPNADP+ oxidoreductase, EC 1.1.1.100
   14-methyl-3-oxo-hexa-decanoyl-ACP + H+ + NADPH ⇌ 14-methyl-3-hydroxy-hexa-decanoyl-ACP + NADP+  (cytosol)
   Genes: BC11_RS18740 or BC11_RS17960

49. 14-methyl-3-hydroxy-hexa-decanoyl-ACP hydro-lyase, EC 4.2.1.59
   14-methyl-3-hydroxy-hexa-decanoyl-ACP → 14-methyl-trans-hexa-dec-2-enoyl-ACP + H2O  (cytosol)

50. 14-methyl-trans-hexa-dec-2-enoyl-ACPNAD+ oxidoreductase (A-specific), EC 1.3.1.9
   14-methyl-trans-hexa-dec-2-enoyl-ACP + H+ + NADH → 14-methyl-hexa-decanoyl-ACP + NAD+  (cytosol)
   Genes: BC11_RS16190

51. 10-methyl-trans-undec-2-enoyl-ACPNAD+ oxidoreductase (A-specific), EC 1.3.1.9
   10-methyl-trans-undec-2-enoyl-ACP + H+ + NADH → 10-methyl-undecanoyl-ACP + NAD+  (cytosol)
   Genes: BC11_RS16190

52. 10-methyl-undecanoyl-ACPmalonyl-[acyl-carrier-protein] C-acyltransferase (decarboxylating), EC 2.3.1.41
   10-methyl-undecanoyl-ACP + H+ + Malonyl-[acyl-carrier protein] → 12-methyl-3-oxo-tridecanoyl-ACP + acyl carrier protein + CO2  (cytosol)
   Genes: BC11_RS17970 and (BC11_RS18720 or BC11_RS17950)

53. 12-methyl-3-oxo-tridecanoyl-ACPNADP+ oxidoreductase, EC 1.1.1.100
   12-methyl-3-oxo-tridecanoyl-ACP + H+ + NADPH ⇌ 12-methyl-3-hydroxy-tridecanoyl-ACP + NADP+  (cytosol)
   Genes: BC11_RS17960 or BC11_RS18740

54. 12-methyl-trans-tridec-2-enoyl-ACPNAD+ oxidoreductase (A-specific), EC 1.3.1.9
   12-methyl-trans-tridec-2-enoyl-ACP + H+ + NADH → 12-methyl-tridecanoyl-ACP + NAD+  (cytosol)
   Genes: BC11_RS16190

55. 12-methyl-tridecanoyl-ACPmalonyl-[acyl-carrier-protein] C-acyltransferase (decarboxylating), EC 2.3.1.41
   12-methyl-tridecanoyl-ACP + H+ + Malonyl-[acyl-carrier protein] → 14-methyl-3-oxo-pentadecanoyl-ACP + acyl carrier protein + CO2  (cytosol)
   Genes: BC11_RS17970 and (BC11_RS18720 or BC11_RS17950)

56. 14-methyl-3-oxo-pentadecanoyl-ACPNADP+ oxidoreductase, EC 1.1.1.100
   14-methyl-3-oxo-pentadecanoyl-ACP + H+ + NADPH ⇌ 14-methyl-3-hydroxy-pentadecanoyl-ACP + NADP+  (cytosol)
   Genes: BC11_RS17960 or BC11_RS18740

57. 14-methyl-trans-pentadec-2-enoyl-ACPNAD+ oxidoreductase (A-specific), EC 1.3.1.9
   14-methyl-trans-pentadec-2-enoyl-ACP + H+ + NADH → 14-methyl-pentadecanoyl-ACP + NAD+  (cytosol)
   Genes: BC11_RS16190

58. 4-methyl-trans-pent-2-enoyl-ACPNAD+ oxidoreductase (A-specific), EC 1.3.1.9
   4-methyl-trans-pent-2-enoyl-ACP + H+ + NADH → 4-methyl-pentanoyl-ACP + NAD+  (cytosol)
   Genes: BC11_RS16190

59. 4-methyl-pentanoyl-ACPmalonyl-[acyl-carrier-protein] C-acyltransferase (decarboxylating), EC 2.3.1.41
   4-methyl-pentanoyl-ACP + H+ + Malonyl-[acyl-carrier protein] → 6-methyl-3-oxo-heptanoyl-ACP + acyl carrier protein + CO2  (cytosol)
   Genes: BC11_RS17970 and (BC11_RS18720 or BC11_RS17950)

60. 6-methyl-3-oxo-heptanoyl-ACPNADP+ oxidoreductase, EC 1.1.1.100
   6-methyl-3-oxo-heptanoyl-ACP + H+ + NADPH ⇌ 6-methyl-3-hydroxy-heptanoyl-ACP + NADP+  (cytosol)
   Genes: BC11_RS18740 or BC11_RS17960

61. 6-methyl-trans-hept-2-enoyl-ACPNAD+ oxidoreductase (A-specific), EC 1.3.1.9
   6-methyl-trans-hept-2-enoyl-ACP + H+ + NADH → 6-methyl-heptanoyl-ACP + NAD+  (cytosol)
   Genes: BC11_RS16190

62. 6-methyl-heptanoyl-ACPmalonyl-[acyl-carrier-protein] C-acyltransferase (decarboxylating), EC 2.3.1.41
   6-methyl-heptanoyl-ACP + H+ + Malonyl-[acyl-carrier protein] → 8-methyl-3-oxo-nonanoyl-ACP + acyl carrier protein + CO2  (cytosol)
   Genes: (BC11_RS18720 or BC11_RS17950) and BC11_RS17970

63. 8-methyl-3-oxo-nonanoyl-ACPNADP+ oxidoreductase, EC 1.1.1.100
   8-methyl-3-oxo-nonanoyl-ACP + H+ + NADPH ⇌ 8-methyl-3-hydroxy-nonanoyl-ACP + NADP+  (cytosol)
   Genes: BC11_RS17960 or BC11_RS18740

64. 8-methyl-trans-non-2-enoyl-ACPNAD+ oxidoreductase (A-specific), EC 1.3.1.9
   8-methyl-trans-non-2-enoyl-ACP + H+ + NADH → 8-methyl-nonanoyl-ACP + NAD+  (cytosol)
   Genes: BC11_RS16190

65. 8-methyl-nonanoyl-ACPmalonyl-[acyl-carrier-protein] C-acyltransferase (decarboxylating), EC 2.3.1.41
   8-methyl-nonanoyl-ACP + H+ + Malonyl-[acyl-carrier protein] → 10-methyl-3-oxo-undecanoyl-ACP + acyl carrier protein + CO2  (cytosol)
   Genes: BC11_RS17970 and (BC11_RS18720 or BC11_RS17950)

66. 10-methyl-3-oxo-undecanoyl-ACPNADP+ oxidoreductase, EC 1.1.1.100
   10-methyl-3-oxo-undecanoyl-ACP + H+ + NADPH ⇌ 10-methyl-3-hydroxy-undecanoyl-ACP + NADP+  (cytosol)
   Genes: BC11_RS17960 or BC11_RS18740

67. 3-hydroxyacyl-CoA dehydratase (3-hydroxyisobutyryl-CoA), EC 4.2.1.17
   2-Methylprop-2-enoyl-CoA + H2O → (S)-3-Hydroxyisobutyryl-CoA  (cytosol)
   Genes: BC11_RS10590 or BC11_RS03210

68. 2-Methylprop-2-enoyl-CoA (2-Methylbut-2-enoyl-CoA), EC 4.2.1.17
   2-methylcrotonoyl-CoA(4-) + H2O ⇌ (2S,3S)-3-hydroxy-2-methylbutanoyl-CoA(4-)  (cytosol)
   Genes: BC11_RS10590 or BC11_RS03210

69. 3-hydroxyacyl-CoA dehydrogenase (2-Methylacetoacetyl-CoA), EC 1.1.1.35
   (2S,3S)-3-hydroxy-2-methylbutanoyl-CoA(4-) + NAD+ ⇌ 2-methylacetoacetyl-CoA(4-) + H+ + NADH  (cytosol)
   Genes: unknown gene and (BC11_RS03210 or BC11_RS10590)

70. Fatty-Acid- Coenzyme A Ligase (Tetradecanoate), EC 6.2.1.3
   ATP + CoA + tetradecanoate (n-C14:0) → AMP + Diphosphate + Tetradecanoyl-CoA (n-C14:0CoA)  (cytosol)
   Genes: BC11_RS13720

71. C160 Fatty Acid Activation, EC 6.2.1.3
   ATP + CoA + Hexadecanoate (n-C16:0) → AMP + Palmitoyl-CoA (n-C16:0CoA) + Diphosphate  (cytosol)
   Genes: BC11_RS13720

72. Fatty-Acid- Coenzyme A Ligase (Hexadecenoate)
   ATP + CoA + Hexadecenoate (n-C16:1) ⇌ AMP + Hexadecenoyl-CoA (n-C16:1CoA) + Diphosphate  (cytosol)
   Genes: BC11_RS13720

73. C180 Fatty Acid Activation, EC 6.2.1.3
   ATP + CoA + octadecanoate (n-C18:0) → AMP + Diphosphate + Stearoyl-CoA (n-C18:0CoA)  (cytosol)
   Genes: BC11_RS13720

74. C181 Fatty Acid Activation, EC 6.2.1.3
   ATP + CoA + octadecenoate (n-C18:1) → AMP + Octadecenoyl-CoA (n-C18:1CoA) + Diphosphate  (cytosol)
   Genes: BC11_RS13720

75. fatty-acid--CoA ligase (ANTEISO15), EC 6.2.1.3
   ATP + CoA + Fatty acid (Anteiso-C15:0) ⇌ fa4coa,Anteiso-C15:0 CoA Anteisopentadecanoyl-CoA + AMP + Diphosphate  (cytosol)
   Genes: BC11_RS13720

76. fatty-acid--CoA ligase (ANTEISO17), EC 6.2.1.3
   ATP + CoA + Fatty acid (Anteiso-C17:0) ⇌ fa12coa,Anteiso-C17:0 CoA Anteisoheptadecanoyl-CoA + AMP + Diphosphate  (cytosol)
   Genes: BC11_RS13720

77. fatty-acid--CoA ligase (ISO14), EC 6.2.1.3
   ATP + CoA + Fatty acid (Iso-C14:0) ⇌ AMP + fa1coa,Iso-C14:0 CoA Isotetradecanoyl-CoA + Diphosphate  (cytosol)
   Genes: BC11_RS13720

78. fatty-acid--CoA ligase (ISO15), EC 6.2.1.3
   ATP + CoA + Fatty acid (Iso-C15:0) ⇌ AMP + fa3coa,Iso-C15:0 CoA Isopentadecanoyl-CoA + Diphosphate  (cytosol)
   Genes: BC11_RS13720

79. fatty-acid--CoA ligase (ISO16), EC 6.2.1.3
   ATP + CoA + Fatty acid (iso-C16:0) ⇌ AMP + fa6coa,Iso-C16:0 CoA Isohexadecanoyl-CoA + Diphosphate  (cytosol)
   Genes: BC11_RS13720

80. fatty-acid--CoA ligase (ISO17), EC 6.2.1.3
   ATP + CoA + Fatty acid (Iso-C17:0) ⇌ AMP + fa11coa, Iso-C17:0 CoA Isoheptadecanoyl-CoA + Diphosphate  (cytosol)
   Genes: BC11_RS13720

81. 3-hydroxyacyl-CoA dehydrogenase (acetoacetyl-CoA), EC 1.1.1.35
   Acetoacetyl-CoA + H+ + NADH ⇌ (S)-3-hydroxybutanoyl-CoA(4-) + NAD+  (cytosol)
   Genes: unknown gene and (BC11_RS10590 or BC11_RS03210)

82. 3-hydroxyacyl-CoA dehydratase (3-hydroxybutanoyl-CoA), EC 4.2.1.17
   (S)-3-hydroxybutanoyl-CoA(4-) ⇌ crotonoyl-CoA(4-) + H2O  (cytosol)
   Genes: BC11_RS10590 or BC11_RS03210

83. 3-hydroxyacyl-CoA dehydrogenase (3-oxohexanoyl-CoA), EC 1.1.1.35
   3-Oxohexanoyl-CoA + H+ + NADH ⇌ (S)-3-Hydroxyhexanoyl-CoA + NAD+  (cytosol)
   Genes: unknown gene and (BC11_RS10590 or BC11_RS03210)

84. 3-hydroxyacyl-CoA dehydrogenase (3-oxooctanoyl-CoA), EC 1.1.1.35
   3-Oxooctanoyl-CoA + H+ + NADH ⇌ (S)-3-Hydroxyoctanoyl-CoA + NAD+  (cytosol)
   Genes: (BC11_RS03210 or BC11_RS10590) and unknown gene

85. 3-hydroxyacyl-CoA dehydratase (3-hydroxyoctanoyl-CoA), EC 4.2.1.17
   (S)-3-Hydroxyoctanoyl-CoA ⇌ H2O + trans-Oct-2-enoyl-CoA  (cytosol)
   Genes: BC11_RS03210 or BC11_RS10590

86. 3-hydroxyacyl-CoA dehydrogenase (3-oxodecanoyl-CoA), EC 1.1.1.35
   3-Oxodecanoyl-CoA + H+ + NADH ⇌ (S)-3-Hydroxydecanoyl-CoA + NAD+  (cytosol)
   Genes: unknown gene and (BC11_RS10590 or BC11_RS03210)

87. 3-hydroxyacyl-CoA dehydratase (3-hydroxydecanoyl-CoA), EC 4.2.1.17
   (S)-3-Hydroxydecanoyl-CoA ⇌ trans-Dec-2-enoyl-CoA + H2O  (cytosol)
   Genes: BC11_RS10590 or BC11_RS03210

88. 3-hydroxyacyl-CoA dehydrogenase (3-oxododecanoyl-CoA), EC 1.1.1.35
   3-Oxododecanoyl-CoA + H+ + NADH ⇌ (S)-3-Hydroxydodecanoyl-CoA + NAD+  (cytosol)
   Genes: unknown gene and (BC11_RS03210 or BC11_RS10590)

89. 3-hydroxyacyl-CoA dehydratase (3-hydroxydodecanoyl-CoA), EC 4.2.1.17
   (S)-3-Hydroxydodecanoyl-CoA ⇌ trans-Dodec-2-enoyl-CoA + H2O  (cytosol)
   Genes: BC11_RS03210 or BC11_RS10590

90. 3-hydroxyacyl-CoA dehydrogenase (3-oxotetradecanoyl-CoA), EC 1.1.1.35
   3-Oxotetradecanoyl-CoA + H+ + NADH ⇌ (S)-3-Hydroxytetradecanoyl-CoA + NAD+  (cytosol)
   Genes: unknown gene and (BC11_RS10590 or BC11_RS03210)

91. 3-hydroxyacyl-CoA dehydratase (3-hydroxytetradecanoyl-CoA), EC 4.2.1.17
   (S)-3-Hydroxytetradecanoyl-CoA ⇌ H2O + trans-Tetradec-2-enoyl-CoA  (cytosol)
   Genes: BC11_RS03210 or BC11_RS10590

92. 3-hydroxyacyl-CoA dehydrogenase (3-oxohexadecanoyl-CoA), EC 1.1.1.35
   3-oxopalmitoyl-CoA(4-) + H+ + NADH ⇌ (S)-3-Hydroxyhexadecanoyl-CoA + NAD+  (cytosol)
   Genes: (BC11_RS10590 or BC11_RS03210) and unknown gene

93. 3-hydroxyacyl-CoA dehydratase (3-hydroxyhexadecanoyl-CoA), EC 4.2.1.17
   (S)-3-Hydroxyhexadecanoyl-CoA ⇌ H2O + trans-Hexadec-2-enoyl-CoA  (cytosol)
   Genes: BC11_RS03210 or BC11_RS10590

94. 3-hydroxyadipyl-CoA dehydrogenase (NADH), EC 1.1.1.35
   (3S)-3-Hydroxyadipyl-CoA + NAD+ → H+ + NADH + 3-Oxoadipyl-CoA  (cytosol)
   Genes: unknown gene and (BC11_RS03210 or BC11_RS10590)

95. beta-ketoacyl-ACP synthase, EC 2.3.1.41
   Acetyl-ACP + H+ + Malonyl-[acyl-carrier protein] → acyl carrier protein + Acetoacetyl-ACP + CO2  (cytosol)
   Genes: ((BC11_RS18720 or BC11_RS17950) and BC11_RS17970) or BC11_RS10670

96. 3-oxoacyl-[acyl-carrier-protein] reductase (n-C4:0), EC 1.1.1.100
   Acetoacetyl-ACP + H+ + NADPH ⇌ (3R)-3-Hydroxyacyl-[acyl-carrier protein] + NADP+  (cytosol)
   Genes: BC11_RS17960 or BC11_RS18740

97. 3-hydroxyacyl-[acyl-carrier-protein] dehydratase (n-C4:0), EC 4.2.1.59
   (3R)-3-Hydroxyacyl-[acyl-carrier protein] → But-2-enoyl-[acyl-carrier protein] + H2O  (cytosol)

98. enoyl-[acyl-carrier-protein] reductase (NADH) (n-C4:0), EC 1.3.1.9
   But-2-enoyl-[acyl-carrier protein] + H+ + NADH → Butyryl-ACP (n-C4:0ACP) + NAD+  (cytosol)
   Genes: BC11_RS16190

99. 3-oxoacyl-[acyl-carrier-protein] synthase (n-C6:0), EC 2.3.1.41
   Butyryl-ACP (n-C4:0ACP) + H+ + Malonyl-[acyl-carrier protein] → 3-Oxohexanoyl-[acyl-carrier protein] + acyl carrier protein + CO2  (cytosol)
   Genes: ((BC11_RS18720 or BC11_RS17950) and BC11_RS17970) or BC11_RS10670

100. 3-oxoacyl-[acyl-carrier-protein] reductase (n-C6:0), EC 1.1.1.100
   3-Oxohexanoyl-[acyl-carrier protein] + H+ + NADPH ⇌ (R)-3-Hydroxyhexanoyl-[acyl-carrier protein] + NADP+  (cytosol)
   Genes: BC11_RS18740 or BC11_RS17960

101. 3-hydroxyacyl-[acyl-carrier-protein] dehydratase (n-C6:0), EC 4.2.1.59
   (R)-3-Hydroxyhexanoyl-[acyl-carrier protein] → H2O + trans-Hex-2-enoyl-[acyl-carrier protein]  (cytosol)

102. enoyl-[acyl-carrier-protein] reductase (NADH) (n-C6:0), EC 1.3.1.9
   H+ + NADH + trans-Hex-2-enoyl-[acyl-carrier protein] → Hexanoyl-ACP (n-C6:0ACP) + NAD+  (cytosol)
   Genes: BC11_RS16190

103. 3-oxoacyl-[acyl-carrier-protein] synthase (n-C8:0), EC 2.3.1.41
   H+ + Hexanoyl-ACP (n-C6:0ACP) + Malonyl-[acyl-carrier protein] → 3-Oxooctanoyl-[acyl-carrier protein] + acyl carrier protein + CO2  (cytosol)
   Genes: (BC11_RS17970 and (BC11_RS18720 or BC11_RS17950)) or BC11_RS10670

104. 3-oxoacyl-[acyl-carrier-protein] reductase (n-C8:0), EC 1.1.1.100
   3-Oxooctanoyl-[acyl-carrier protein] + H+ + NADPH ⇌ (R)-3-Hydroxyoctanoyl-[acyl-carrier protein] + NADP+  (cytosol)
   Genes: BC11_RS18740 or BC11_RS17960

105. 3-hydroxyacyl-[acyl-carrier-protein] dehydratase (n-C8:0), EC 4.2.1.59
   (R)-3-Hydroxyoctanoyl-[acyl-carrier protein] → H2O + trans-Oct-2-enoyl-[acyl-carrier protein]  (cytosol)

106. enoyl-[acyl-carrier-protein] reductase (NADH) (n-C8:0), EC 1.3.1.9
   H+ + NADH + trans-Oct-2-enoyl-[acyl-carrier protein] → NAD+ + Octanoyl-ACP (n-C8:0ACP)  (cytosol)
   Genes: BC11_RS16190

107. 3-oxoacyl-[acyl-carrier-protein] synthase (n-C10:0), EC 2.3.1.41
   H+ + Malonyl-[acyl-carrier protein] + Octanoyl-ACP (n-C8:0ACP) → 3-Oxodecanoyl-[acyl-carrier protein] + acyl carrier protein + CO2  (cytosol)
   Genes: (BC11_RS17970 and (BC11_RS17950 or BC11_RS18720)) or BC11_RS10670

108. 3-oxoacyl-[acyl-carrier-protein] reductase (n-C10:0), EC 1.1.1.100
   3-Oxodecanoyl-[acyl-carrier protein] + H+ + NADPH ⇌ (R)-3-Hydroxydecanoyl-[acyl-carrier protein] + NADP+  (cytosol)
   Genes: BC11_RS17960 or BC11_RS18740

109. 3-hydroxyacyl-[acyl-carrier-protein] dehydratase (n-C10:0), EC 4.2.1.59
   (R)-3-Hydroxydecanoyl-[acyl-carrier protein] → H2O + trans-Dec-2-enoyl-[acyl-carrier protein]  (cytosol)

110. enoyl-[acyl-carrier-protein] reductase (NADH) (n-C10:0), EC 1.3.1.9
   H+ + NADH + trans-Dec-2-enoyl-[acyl-carrier protein] → Decanoyl-ACP (n-C10:0ACP) + NAD+  (cytosol)
   Genes: BC11_RS16190

111. 3-oxoacyl-[acyl-carrier-protein] synthase (n-C12:0), EC 2.3.1.41
   Decanoyl-ACP (n-C10:0ACP) + H+ + Malonyl-[acyl-carrier protein] → 3-Oxododecanoyl-[acyl-carrier protein] + acyl carrier protein + CO2  (cytosol)
   Genes: (BC11_RS17970 and (BC11_RS18720 or BC11_RS17950)) or BC11_RS10670

112. 3-oxoacyl-[acyl-carrier-protein] reductase (n-C12:0), EC 1.1.1.100
   3-Oxododecanoyl-[acyl-carrier protein] + H+ + NADPH ⇌ (R)-3-Hydroxydodecanoyl-[acyl-carrier protein] + NADP+  (cytosol)
   Genes: BC11_RS18740 or BC11_RS17960

113. 3-hydroxyacyl-[acyl-carrier-protein] dehydratase (n-C12:0), EC 4.2.1.59
   (R)-3-Hydroxydodecanoyl-[acyl-carrier protein] → H2O + trans-Dodec-2-enoyl-[acyl-carrier protein]  (cytosol)

114. enoyl-[acyl-carrier-protein] reductase (NADH) (n-C12:0), EC 1.3.1.9
   H+ + NADH + trans-Dodec-2-enoyl-[acyl-carrier protein] → Dodecanoyl-ACP (n-C12:0ACP) + NAD+  (cytosol)
   Genes: BC11_RS16190

115. 3-oxoacyl-[acyl-carrier-protein] synthase (n-C14:0), EC 2.3.1.41
   Dodecanoyl-ACP (n-C12:0ACP) + H+ + Malonyl-[acyl-carrier protein] → 3-Oxotetradecanoyl-[acyl-carrier protein] + acyl carrier protein + CO2  (cytosol)
   Genes: (BC11_RS17970 and (BC11_RS17950 or BC11_RS18720)) or BC11_RS10670

116. 3-oxoacyl-[acyl-carrier-protein] reductase (n-C14:0), EC 1.1.1.100
   3-Oxotetradecanoyl-[acyl-carrier protein] + H+ + NADPH ⇌ (R)-3-Hydroxytetradecanoyl-[acyl-carrier protein] + NADP+  (cytosol)
   Genes: BC11_RS17960 or BC11_RS18740

117. 3-hydroxyacyl-[acyl-carrier-protein] dehydratase (n-C14:0), EC 4.2.1.59
   (R)-3-Hydroxytetradecanoyl-[acyl-carrier protein] → H2O + trans-Tetradec-2-enoyl-[acyl-carrier protein]  (cytosol)

118. enoyl-[acyl-carrier-protein] reductase (NADH) (n-C14:0), EC 1.3.1.9
   H+ + NADH + trans-Tetradec-2-enoyl-[acyl-carrier protein] → Myristoyl-ACP (n-C14:0ACP) + NAD+  (cytosol)
   Genes: BC11_RS16190

119. 3-oxoacyl-[acyl-carrier-protein] synthase (n-C16:0), EC 2.3.1.41
   H+ + Malonyl-[acyl-carrier protein] + Myristoyl-ACP (n-C14:0ACP) → 3-Oxohexadecanoyl-[acyl-carrier protein] + acyl carrier protein + CO2  (cytosol)
   Genes: ((BC11_RS18720 or BC11_RS17950) and BC11_RS17970) or BC11_RS10670

120. 3-oxoacyl-[acyl-carrier-protein] reductase (n-C16:0), EC 1.1.1.100
   3-Oxohexadecanoyl-[acyl-carrier protein] + H+ + NADPH ⇌ R-3-hydroxypalmitoyl-[acyl-carrier protein] + NADP+  (cytosol)
   Genes: BC11_RS17960 or BC11_RS18740

121. 3-hydroxyacyl-[acyl-carrier-protein] dehydratase (n-C16:0), EC 4.2.1.59
   R-3-hydroxypalmitoyl-[acyl-carrier protein] → H2O + trans-Hexadec-2-enoyl-[acyl-carrier protein]  (cytosol)

122. enoyl-[acyl-carrier-protein] reductase (NADH) (n-C16:0), EC 1.3.1.9
   H+ + NADH + trans-Hexadec-2-enoyl-[acyl-carrier protein] → NAD+ + Palmitoyl-ACP (n-C16:0ACP)  (cytosol)
   Genes: BC11_RS16190

123. 3-oxoacyl-[acyl-carrier-protein] synthase (n-C18:0), EC 2.3.1.41
   H+ + Malonyl-[acyl-carrier protein] + Palmitoyl-ACP (n-C16:0ACP) → 3-Oxooctadecanoyl-[acyl-carrier protein] + acyl carrier protein + CO2  (cytosol)
   Genes: BC11_RS17970 and (BC11_RS18720 or BC11_RS17950)

124. 3-oxoacyl-[acyl-carrier-protein] reductase (n-C18:0), EC 1.1.1.100
   3-Oxooctadecanoyl-[acyl-carrier protein] + H+ + NADPH ⇌ (R)-3-Hydroxyoctadecanoyl-[acyl-carrier protein] + NADP+  (cytosol)
   Genes: BC11_RS18740 or BC11_RS17960

125. 3-hydroxyacyl-[acyl-carrier-protein] dehydratase (n-C18:0), EC 4.2.1.59
   (R)-3-Hydroxyoctadecanoyl-[acyl-carrier protein] → H2O + trans-octadec-2-enoyl-[acyl-carrier protein]  (cytosol)

126. enoyl-[acyl-carrier-protein] reductase (NADH) (n-C18:0), EC 1.3.1.9
   H+ + NADH + trans-octadec-2-enoyl-[acyl-carrier protein] → NAD+ + Octadecanoyl-ACP (n-C18:0ACP)  (cytosol)
   Genes: BC11_RS16190

Genes: BC11_RS17960, BC11_RS18740, BC11_RS17970, BC11_RS17950, BC11_RS18720, BC11_RS10670, BC11_RS16190, BC11_RS10590, BC11_RS03210, BC11_RS13720

Subsystem: Fatty acid synthesis